A KEGG organism pathway
Organism: Pseudomonas sp. UW4 (Prokaryotes > Bacteria > other Gammaproteobacteria > Pseudomonas)
Projected from a reference pathway through KEGG orthologs, so not all of it need apply to this organism.

## Reaction sequence 1
Step 1: GTP => 2,5-Diamino-6-(5-phospho-D-ribosylamino)pyrimidin-4(3H)-one. GTP + 4 H2O <=> Formate + 2,5-Diamino-6-(5-phospho-D-ribosylamino)pyrimidin-4(3H)-one + 2 Orthophosphate (R00425, EC 3.5.4.25). Catalysed by GTP cyclohydrolase II: PputUW4_04822; 3,4-dihydroxy 2-butanone 4-phosphate synthase / GTP cyclohydrolase II: ribBA2 (PputUW4_03228), ribBA1 (PputUW4_01669), ribBA3 (PputUW4_04828).
Step 2: 2,5-Diamino-6-(5-phospho-D-ribosylamino)pyrimidin-4(3H)-one => 5-Amino-6-(5'-phosphoribosylamino)uracil. 2,5-Diamino-6-(5-phospho-D-ribosylamino)pyrimidin-4(3H)-one + H2O <=> 5-Amino-6-(5'-phosphoribosylamino)uracil + Ammonia (R03459, EC 3.5.4.26). Catalysed by diaminohydroxyphosphoribosylaminopyrimidine deaminase / 5-amino-6-(5-phosphoribosylamino)uracil reductase: ribD (PputUW4_04830).
Step 3: 5-Amino-6-(5'-phosphoribosylamino)uracil => 5-Amino-6-(5'-phospho-D-ribitylamino)uracil. 5-Amino-6-(5'-phospho-D-ribitylamino)uracil + NADP+ <=> 5-Amino-6-(5'-phosphoribosylamino)uracil + NADPH + H+ (R03458, EC 1.1.1.193). Catalysed by diaminohydroxyphosphoribosylaminopyrimidine deaminase / 5-amino-6-(5-phosphoribosylamino)uracil reductase: ribD.
Step 4: 5-Amino-6-(5'-phospho-D-ribitylamino)uracil => 5-Amino-6-(1-D-ribitylamino)uracil. 5-Amino-6-(5'-phospho-D-ribitylamino)uracil + H2O <=> 5-Amino-6-(1-D-ribitylamino)uracil + Orthophosphate (R07280, EC 3.1.3.104). Catalysed by FMN hydrolase / 5-amino-6-(5-phospho-D-ribitylamino)uracil phosphatase: PputUW4_05290.
Step 5: New starting compound: D-Ribulose 5-phosphate => L-3,4-Dihydroxybutan-2-one 4-phosphate. D-Ribulose 5-phosphate <=> L-3,4-Dihydroxybutan-2-one 4-phosphate + Formate (R07281, EC 4.1.99.12). Catalysed by 3,4-dihydroxy 2-butanone 4-phosphate synthase / GTP cyclohydrolase II: ribBA2, ribBA1, ribBA3.
Step 6: 5-Amino-6-(1-D-ribitylamino)uracil + L-3,4-Dihydroxybutan-2-one 4-phosphate => 6,7-Dimethyl-8-(D-ribityl)lumazine. 5-Amino-6-(1-D-ribitylamino)uracil + L-3,4-Dihydroxybutan-2-one 4-phosphate <=> 6,7-Dimethyl-8-(D-ribityl)lumazine + 2 H2O + Orthophosphate (R04457, EC 2.5.1.78). Catalysed by 6,7-dimethyl-8-ribityllumazine synthase: PputUW4_04168, ribH (PputUW4_04827).
Step 7: 6,7-Dimethyl-8-(D-ribityl)lumazine => Riboflavin. 2 6,7-Dimethyl-8-(D-ribityl)lumazine <=> Riboflavin + 5-Amino-6-(1-D-ribitylamino)uracil (R00066, EC 2.5.1.9). Catalysed by riboflavin synthase: ribE (PputUW4_04829).
Step 8: Riboflavin => FMN. ATP + Riboflavin <=> ADP + FMN (R00549, EC 2.7.1.26). Catalysed by riboflavin kinase / FMN adenylyltransferase: ribF (PputUW4_04669).
Step 9: FMN => FAD. ATP + FMN <=> Diphosphate + FAD (R00161, EC 2.7.7.2). Catalysed by riboflavin kinase / FMN adenylyltransferase: ribF.

## Further reactions
* FMN => Riboflavin. FMN + H2O <=> Riboflavin + Orthophosphate (R00548, EC 3.1.3.102). Catalysed by FMN hydrolase / 5-amino-6-(5-phospho-D-ribitylamino)uracil phosphatase: PputUW4_05290.
* Reduced FMN => Dimethylbenzimidazole. Reduced FMN + Oxygen <=> Dimethylbenzimidazole + D-Erythrose 4-phosphate + H2O (R09083, EC 1.13.11.79). Catalysed by 5,6-dimethylbenzimidazole synthase: bluB (PputUW4_03773).
* Dimethylallyl phosphate + Reduced FMN => Prenylated FMNH2. Dimethylallyl phosphate + Reduced FMN <=> Prenylated FMNH2 + Orthophosphate (R11225, EC 2.5.1.129). Catalysed by flavin prenyltransferase: PputUW4_04797.
* FMN => Reduced FMN. Reduced FMN + NADP+ <=> FMN + NADPH + H+ (R05706, EC 1.5.1.38). Catalysed by FMN reductase: ssuE (PputUW4_05213).
* Dimethylallyl diphosphate => Dimethylallyl phosphate. Dimethylallyl diphosphate + H2O <=> Dimethylallyl phosphate + Orthophosphate (R12896, EC 3.6.1.-). Catalysed by ADP-ribose diphosphatase: PputUW4_00424.

This pathway is Riboflavin metabolism - Pseudomonas sp. UW4.
KEGG pathway ppuu00740
Class: Metabolism > Metabolism of cofactors and vitamins

## Modules complete in this genome
* Riboflavin biosynthesis, plants and bacteria, GTP => riboflavin/FMN/FAD (M00125)
